Xenobiotics metabolism in Campylobacter coli 151 9
Subsystem of AGORA2 Campylobacter coli 151 9, a genome-scale metabolic model of Campylobacter coli 151 9, version 2.01. It holds 25 reactions and 19 genes.

1. alcophosphamide:NAD+ oxidoreductase (APOR)
   Aldophosphamide + H+ + NADH <-> Alcophosphamide + NAD+  (cytosol)
   Genes: WP_002788731.1 or CCO8_RS01395

2. 2-carboxybenzaldehyde dehydrogenase (CBZALDDH)
   H2O + NAD+ + o-Formylbenzoic acid <-> 2 H+ + NADH + Phthalate  (cytosol)
   Genes: CCO8_RS02605 or WP_002783302.1

3. cyclohexane-1,2-dione acylhydrolase (decyclizing) (CHDAH)
   6-Oxohexanoate + H+ <-> Cyclohexan-1,2-dione + H2O  (cytosol)
   Genes: WP_002785494.1

4. cis-3-Chloro-2-propene-1-ol:NAD+ oxidoreductase (CLPOR)
   cis-3-Chloro-2-propene-1-ol + NAD+ <-> cis-3-Chloroallyl aldehyde + H+ + NADH  (cytosol)
   Genes: CCO8_RS01395 or WP_002788731.1

5. 5,6-dihydro-5-fluorouracil amidohydrolase (DHFUAH)
   5,6-Dihydro-5-fluorouracil + H2O <-> alpha-Fluoro-beta-ureidopropionic acid + H+  (cytosol)
   Genes: CCO8_RS07030

6. 5-deoxy-5-fluorocytidine aminohydrolase (DOFCAH)
   5-Deoxy-5-fluorocytidine + H2O + H+ <-> 5-Deoxy-5-fluorouridine + Ammonium  (cytosol)
   Genes: CCO8_RS08530

7. formaldehyde:NAD+ oxidoreductase (mycothiol-formylating) (FALDOR)
   formaldehyde + Mycothiol + NAD+ <-> H+ + NADH + S-Formylmycothiol  (cytosol)
   Genes: WP_002783302.1 or CCO8_RS02605

8. ATP:5-fluorodeoxyuridine 5-phosphotransferase (FDOUPT)
   5-Fluorodeoxyuridine + ATP <-> 5-Fluorodeoxyuridine monophosphate + ADP  (cytosol)
   Genes: WP_002781598.1 or WP_002837083.1

9. 5-fluorouridine monophosphate:diphosphate phospho-alpha-D-ribosyl-transferase (FUMNPRT)
   5-Fluorouracil + H+ + 5-Phospho-alpha-D-ribose 1-diphosphate <-> 5-Fluorouridine monophosphate + Diphosphate  (cytosol)
   Genes: WP_002794811.1 or CCO8_RS03050

10. ATP:guanidinoethyyl-methyl-phosphate phosphotransferase (GEMPPT)
   ATP + Guanidinoethyl methyl phosphate <-> ADP + H+ + N-Phosphoguanidinoethyl methyl phosphate  (cytosol)
   Genes: CCO8_RS01760

11. Trichloroethanol:NAD+ Oxidoreductase (HMR_7038), EC 1.1.1.1
   Chloral Hydrate + H+ + NADH -> Trichloroethanol + H2O + NAD+  (cytosol)
   Genes: WP_002788731.1 or CCO8_RS01395

12. 4-Hydroxymethylsalicylaldehyde: NAD+ Oxidoreductase (HMSALDOR)
   2-Hydroxy-4-hydroxymethyl-benzaldehyde + H2O + NAD+ <-> 4-Hydroxymethylsalicylate + 2 H+ + NADH  (cytosol)
   Genes: WP_002783302.1 or CCO8_RS02605

13. 1-Hydroxy-2-naphthaldehyde: NAD+ Oxidoreductase (HNALDOR)
   1-Hydroxy-2-naphthaldehyde + H2O + NAD+ <-> 1-Hydroxy-2-naphthoate + 2 H+ + NADH  (cytosol)
   Genes: WP_002783302.1 or CCO8_RS02605

14. 4-hydroxy-5-phenyltetrahydro-1,3-oxazin-2-one:NAD+ oxidoreductase (HPTHOOR)
   4-Hydroxy-5-phenyltetrahydro-1,3-oxazin-2-one + NAD+ <-> 5-Phenyl-1,3-oxazinane-2,4-dione + H+ + NADH  (cytosol)
   Genes: WP_002788731.1 or CCO8_RS01395

15. ATP:5-methyldeoxycytidine-5-phosphate phosphotransferase (MDOCPPT)
   ATP + Deoxy-5-methylcytidylate <-> 5-Methyldeoxycytidine diphosphate + ADP  (cytosol)
   Genes: pyrH [WP_002776232.1]

16. 3-Methylsalicylaldehyde: NAD+ Oxidoreductase (MSALDOR)
   H2O + 2-Hydroxy-3-methylbenzaldehyde + NAD+ <-> 3-Methylsalicylate + 2 H+ + NADH  (cytosol)
   Genes: WP_002783302.1 or CCO8_RS02605

17. 1-Naphthaldehyde: NAD+ Oxidoreductase (NPTHALDOR)
   1-Naphthaldehyde + H2O + NAD+ <-> alpha-Naphthoic acid + 2 H+ + NADH  (cytosol)
   Genes: CCO8_RS02605 or WP_002783302.1

18. 2-Naphthaldehyde: NAD+ Oxidoreductase (NPTHLTOR)
   2-Naphthaldehyde + H2O + NAD+ <-> beta-Naphthoic acid + 2 H+ + NADH  (cytosol)
   Genes: CCO8_RS02605 or WP_002783302.1

19. Penicillin hydrolase (PCNH)
   H2O + Penicillin <-> H+ + Penicilloic acid  (cytosol)
   Genes: CCO8_RS07030

20. Pentanamide amidohydrolase (PENTAMH)
   H2O + Pentanamide <-> Valeric Acid + Ammonium  (cytosol)
   Genes: WP_002781024.1 or WP_002781026.1 or WP_002819062.1

21. Penicillin G Hydrolase (PNCLNH)
   H2O + Penicillin G -> Benzylpenicilloic acid + H+  (cytosol)
   Genes: CCO8_RS07030

22. 2-phenyl-1,3-propanediol monocarbamate:NAD+ oxidoreductase (PPDMCOR)
   2-Phenyl-1,3-propanediol monocarbamate + NAD+ <-> 3-Carbamoyl-2-phenylpropionaldehyde + H+ + NADH  (cytosol)
   Genes: WP_002788731.1 or CCO8_RS01395

23. trans-3-Chloro-2-propene-1-ol:NAD+ oxidoreductase (TCLPOR)
   NAD+ + trans-3-Chloro-2-propene-1-ol <-> H+ + NADH + trans-3-Chloroallyl aldehyde  (cytosol)
   Genes: WP_002788731.1 or CCO8_RS01395

24. 6-thioinosine 5-monophosphate:NAD+ oxidoreductase (TIMNPOR)
   6-Thioinosine 5-monophosphate + H2O + NAD+ <-> 6-Thioxanthine 5-monophosphate + H+ + NADH  (cytosol)
   Genes: WP_002836069.1

25. ATP:viomycin O-phosphotransferase (VMCNPT)
   ATP + Viomycin <-> ADP + H+ + O-Phosphoviomycin  (cytosol)
   Genes: CCO8_RS02845 or FOC43_RS06245 [WP_002778018.1]